Phenylpropanoid biosynthesis in Escherichia coli 042
Subsystem of AGORA2 Escherichia coli 042, a genome-scale metabolic model of Escherichia coli 042, version 2.01. It holds 4 reactions and 2 genes.

- Coniferaldehyde + H2O + NADP+ ⇌ Ferulate + 2 H+ + NADPH in the cytosol. Coniferyl aldehyde:NADP oxidoreductase, encoded by WP_001558992.1 or EC042_RS06655.
- Coniferaldehyde + H2O + NAD+ ⇌ Ferulate + 2 H+ + NADH in the cytosol. Coniferyl aldehyde:NAD oxidoreductase, encoded by EC042_RS06655 or WP_001558992.1.
- H2O + NADP+ + Sinapaldehyde ⇌ 2 H+ + NADPH + Sinapate in the cytosol. sinapoyl aldehyde:NADP oxidoreductase, encoded by WP_001558992.1 or EC042_RS06655.
- H2O + NAD+ + Sinapaldehyde ⇌ 2 H+ + NADH + Sinapate in the cytosol. sinapoyl aldehyde:NAD oxidoreductase, encoded by WP_001558992.1 or EC042_RS06655.